One subsystem of 1218173.9 (emmamglass/ProbioticsAndWomensHealth), a genome-scale metabolic model of Alkalihalobacillus alcalophilus ATCC 27647 = CGMCC 1.3604: 20 reactions and 18 genes.
The model file names no subsystems; reactions are grouped by the subsystem or pathway that their identifiers have in BiGG, VMH, KEGG or MetaCyc, so a group may be only a fragment of its pathway.
Gene identifiers with a prefix, such as bha:BH2156, appear to be sequence matches in KEGG and can belong to other species.

- L-Valine + 2-Oxoglutarate <-> L-Glutamate + 3-Methyl-2-oxobutanoate in the cytosol. Valine Transaminase (EC 2.6.1.42, 2.6.1.6), encoded by bha:BH2156.
- L-Isoleucine + 2-Oxoglutarate <-> L-Glutamate + 3MOP in the cytosol. Isoleucine Transaminase (EC 2.6.1.42), encoded by bha:BH2156.
- L-Leucine + 2-Oxoglutarate <-> L-Glutamate + 4MOP in the cytosol. BRANCHED-CHAINAMINOTRANSFERLEU-RXN (EC 2.6.1.42, 2.6.1.6, 2.6.1.67), encoded by bha:BH2156.
- 4MOP + TPP + H+ <-> 3-Methyl-1-hydroxybutyl-TPP + CO2 in the cytosol. 3-methyl-2-oxobutanoate dehydrogenase, 4-Methyl-2-oxopentanoate transforming (EC 1.2.4.4), encoded by bpf:BpOF4_01420 or phm:PSMK_10410 or bpf:BpOF4_01415.
- L-Leucine + H2O + NAD <-> 4MOP + NADH + NH3 + H+ in the cytosol. L-leucine:NAD+ oxidoreductase(deaminating) (EC 1.4.1.9), encoded by bkw:BkAM31D_16800.
- TPP + H+ + 3MOP <-> 2-Methyl-1-hydroxybutyl-TPP + CO2 in the cytosol. 3-methyl-2-oxobutanoate dehydrogenase, 3-Methyl-2-oxopentanoate transforming (EC 1.2.4.4), encoded by bpf:BpOF4_01420 or phm:PSMK_10410 or bpf:BpOF4_01415.
- TPP + H+ + 3-Methyl-2-oxobutanoate <-> CO2 + 2-Methyl-1-hydroxypropyl-TPP in the cytosol. 3-methyl-2-oxobutanoate dehydrogenase (EC 1.2.4.4), encoded by bpf:BpOF4_01420 or phm:PSMK_10410 or bpf:BpOF4_01415.
- 2-Methyl-1-hydroxypropyl-TPP + Lipoamide <-> TPP + S-(2-Methylpropionyl)-dihydrolipoamide in the cytosol. 3-methyl-2-oxobutanoate dehydrogenase, 2-Methyl-1-hydroxypropyl-ThPP transforming (EC 1.2.4.4), encoded by bpf:BpOF4_01420 or phm:PSMK_10410 or bpf:BpOF4_01415.
- CoA + S-(2-Methylpropionyl)-dihydrolipoamide <-> Isobutyryl-CoA + Dihydrolipoamide in the cytosol. Dihydrolipoyllysine-Residue (2-Methylpropanoyl)Transferase, Isobutyryl-Coa Forming (EC 2.3.1.168), encoded by bha:BH2761.
- H2O + NAD + L-Valine <-> NADH + NH3 + H+ + 3-Methyl-2-oxobutanoate in the cytosol. L-Valine:NAD+ oxidoreductase(deaminating) (EC 1.4.1.-, 1.4.1.23, 1.4.1.9), encoded by bkw:BkAM31D_16800.
- L-methylmalonyl-CoA <-> Succinyl-CoA in the cytosol. (R)-Methylmalonyl-Coa Coa-Carbonylmutase (EC 5.4.99.2), encoded by lis:LIL_20263.
- Methacrylyl-CoA + H2O <-> (S)-3-Hydroxyisobutyryl-CoA in the cytosol. (S)-3-Hydroxyisobutyryl-CoA hydro-lyase (EC 4.2.1.17), encoded by dex:HWD60_13890.
- 2-methyl-3-hydroxy-butyryl-CoA <-> Tiglyl-CoA + H2O in the cytosol. Unsaturated Acyl-Coa Hydratase (EC 4.2.1.17), encoded by dex:HWD60_13890.
- 3-Oxo-2-methylpropanoate + H2O + NAD <-> Methylmalonate + NADH + 2 H+ in the cytosol. (S)-Methylmalonate semialdehyde:NAD+ oxidoreductase (EC 1.2.1.3), encoded by bmur:ABE28_013555 or bpf:BpOF4_10520.
- (2R)-3-hydroxy-2-methylpropanoate + NAD <-> (2S)-2-methyl-3-oxopropanoate + NADH + H+ in the cytosol. 3-Hydroxy-2-methylpropanoate:NAD+ oxidoreductase (EC 1.1.1.31, 1.1.1.35), encoded by bha:BH2634 or rhj:HZY79_16025.
- L-methylmalonyl-CoA <-> D-methylmalonyl-CoA in the cytosol. Methylmalonyl-Coa Epimerase (EC 5.1.99.1), encoded by bon:A361_15830 or anm:GFC28_9.
- 2-Methylacetoacetyl-CoA + CoA <-> Acetyl-CoA + Propionyl-CoA in the cytosol. Acetyl-Coa C-Acyltransferase (EC 2.3.1.16, 2.3.1.9), encoded by bkw:BkAM31D_20235.
- ATP + Propionyl-CoA + H2CO3 -> D-methylmalonyl-CoA + ADP + Phosphate + H+ in the cytosol. Propionyl-Coa Carboxylase (EC 6.4.1.3), encoded by bbe:BBR47_26900 or pei:H9L10_02500.
- FAD + Isovaleryl-CoA <-> FADH2 + Dimethylacryloyl-CoA in the cytosol. Isovaleryl-Coa Dehydrogenase (EC 1.3.8.4, 1.3.99.10, 1.3.99.3), encoded by boz:DBV39_08730.
- Dimethylacryloyl-CoA + H2O <-> 3-Hydroxyisovaleryl-CoA in the cytosol. Enoyl-Coa Hydratase, 3-Hydroxyisovaleryl-Coa Forming (EC 4.2.1.17), encoded by dex:HWD60_13890.

Subsystem: Valine, leucine and isoleucine degradation